Reactions with no subsystem in Methanoculleus bourgensis (strain ATCC 43281 / DSM 3045 / OCM 15 / MS2)
Subsystem of Path2Models BMID000000142677, a genome-scale metabolic model of Methanoculleus bourgensis (strain ATCC 43281 / DSM 3045 / OCM 15 / MS2). It holds 12 reactions and 34 genes.

1. succinate:acceptor oxidoreductase (MNXR56677_i), EC 1.3.99.1
   AH2 + fumarate(2-) <-> succinate(2-) + an oxidized electron acceptor  (intracellular)
   Genes: tfrB or tfrA
   KEGG R00412

2. 2-Acetolactate pyruvate-lyase (carboxylating) (MNXR56370_i), EC 2.2.1.6
   pyruvate + 2-Hydroxyethyl-ThPP <-> H(+) + 2-acetyllactate + Thiamine diphosphate  (intracellular)
   Genes: ilvB or ilvN
   KEGG R03050, R04672

3. hydrogen:ferredoxin oxidoreductase (MNXR56779_i), EC 1.12.7.2, 1.12.99.-
   2 H(+) + reduced ferredoxin <-> oxidized ferredoxin + H2  (intracellular)
   Genes: BN140_RS01945 or BN140_RS09160
   KEGG R00019

4. R09094 (MNXR55423_i)
   H(+) + formate <-> CO(2) + H2  (intracellular)
   Genes: fdhF or fdhF or BN140_RS06625 or fdhF or BN140_RS06635 or BN140_RS10910 or fdhF
   KEGG R09094

5. pyruvate:NAD+ 2-oxidoreductase (CoA-acetylating) (MNXR4132_i), EC 1.2.1.-, 1.2.1.51, 1.2.4.1, 1.8.1.4, 2.3.1.12
   CoA + pyruvate + NAD(+) <-> NADH(2-) + CO(2) + acetyl-CoA(4-)  (intracellular)
   Genes: BN140_RS02260 or BN140_RS03475 or porA or BN140_RS03485 or BN140_RS03490 or BN140_RS06645 or BN140_RS06650 or BN140_RS06655 or BN140_RS06660
   KEGG R00209

6. Tetrahydrosarcinapterin + Acetyl-CoA <=> 5-Methyl-H4SPT + CoA + CO (R10219_i), EC 2.3.1.-
   5,6,7,8-tetrahydrosarcinapterin + acetyl-CoA(4-) <-> 5-methyltetrahydrosarcinapterin(4-) + CoA + carbon monoxide(1+)  (intracellular)
   Genes: cooS or acsC or BN140_RS11785 or acsB
   KEGG R10219

7. 2-Oxoglutarate dehydrogenase complex (MNXR595_i), EC 1.2.1.52, 1.2.4.2, 1.8.1.4, 2.3.1.61
   CoA + 2-oxoglutarate + NAD(+) <-> NADH(2-) + CO(2) + succinyl-CoA(5-)  (intracellular)
   Genes: BN140_RS01180 or BN140_RS02260 or BN140_RS04490 or BN140_RS04495 or BN140_RS04500 or BN140_RS04505
   KEGG R08549

8. 2-oxoglutarate:[dihydrolipoyllysine-residue succinyltransferase]-lipoyllysine 2-oxidoreductase (decarboxylating, acceptor-succinylating) (MNXR48458_i), EC 1.2.4.2
   2 H(+) + 2-oxoglutarate + Enzyme N6-(lipoyl)lysine <-> CO(2) + [Dihydrolipoyllysine-residue succinyltransferase] S-succinyldihydrolipoyllysine  (intracellular)
   Genes: BN140_RS01180 or BN140_RS02260 or BN140_RS04490 or BN140_RS04495 or BN140_RS04500 or BN140_RS04505
   KEGG R01700

9. RXN-13158.c (MNXR5662_i), EC 1.1.1.85
   NAD(+) + (2R,3S)-3-isopropylmalate(2-) <-> NADH(2-) + CO(2) + 4-methyl-2-oxopentanoate  (intracellular)
   Genes: BN140_RS01585
   KEGG R10052

10. Coenzyme B:coenzyme M:methanophenazine oxidoreductase (MNXR36583_i), EC 1.8.98.1
   coenzyme M + Coenzyme B <-> CoM-S-S-CoB(4-)  (intracellular)
   Genes: hdrB or hdrC or BN140_RS08635
   KEGG R09092

11. 3-isopropylmalate dehydratase (MNXR6217_i), EC 4.2.1.33
   (2S)-2-isopropylmalate(2-) <-> (2R,3S)-3-isopropylmalate(2-)  (intracellular)
   Genes: BN140_RS01575 or BN140_RS08575
   KEGG R10170

12. BIOMASS_REACTION
   glycine + L-tyrosine zwitterion + L-aspartate(1-) + L-lysinium(1+) + L-threonine zwitterion + L-isoleucine zwitterion + L-leucine zwitterion + L-valine zwitterion + L-argininium(1+) + L-asparagine zwitterion + glutamate(1-) + L-glutamine zwitterion + L-proline + L-histidine zwitterion + L-alanine zwitterion + L-serine + L-cysteine zwitterion + L-methionine zwitterion + L-phenylalanine + L-tryptophan zwitterion + AMP + GMP(3-) + CMP + UMP(2-) + dAMP + dGMP(2-) + dCMP(2-) + dTMP + glycogen + ATP -> ADP + phosphate + biomass  (biomass)